Rhodoluna (celawson87/reverseEcology): Lysine biosynthesis
Organism: an organism or community that the file does not name
5 reactions and 5 genes.
The model file names no subsystems; reactions are grouped by the subsystem or pathway that their identifiers have in BiGG, VMH, KEGG or MetaCyc, so a group may be only a fragment of its pathway.

reaction | equation | compartment | EC | gene rule | PMID
N-Succinyl-LL-2,6-diaminoheptanedioate amidohydrolase | H2O + N-Succinyl-L-2,6-diaminopimelate <-> Succinate + LL-2,6-Diaminopimelate | cytosol | 3.5.1.18 | Rhodoluna_CDS_2402 | -
LL-2,6-Diaminoheptanedioate 2-epimerase | LL-2,6-Diaminopimelate <-> meso-2,6-Diaminopimelate | cytosol | 5.1.1.7 | Rhodoluna_CDS_1844 | -
UDP-N-acetylmuramoyl-L-alanyl-D-glutamate:meso-2,6- | ATP + meso-2,6-Diaminopimelate + UDP-N-acetylmuramoyl-L-alanyl-D-glutamate -> ADP + Phosphate + H+ + UDP-N-acetylmuramoyl-L-alanyl-D-gamma-glutamyl-meso-2-6-diaminopimelate | cytosol | 6.3.2.13 | Rhodoluna_CDS_2216 | -
meso-2,6-Diaminoheptanedioate carboxy-lyase | H+ + meso-2,6-Diaminopimelate -> CO2 + L-Lysine | cytosol | 4.1.1.20 | Rhodoluna_CDS_1773 | -
Succinyl-CoA:2,3,4,5-tetrahydropyridine-2,6-dicarboxylate | CoA + N-Succinyl-L-2-amino-6-oxopimelate -> H2O + Succinyl-CoA + tetrahydrodipicolinate | cytosol | 2.3.1.117 | Rhodoluna_CDS_1030 | -

Genes: Rhodoluna_CDS_1844, Rhodoluna_CDS_2402, Rhodoluna_CDS_2216, Rhodoluna_CDS_1773, Rhodoluna_CDS_1030